A KEGG organism pathway
Organism: Kitasatospora sp. NA04385 (Prokaryotes > Bacteria > Actinomycetota > Kitasatospora)
Projected from a reference pathway through KEGG orthologs, so not all of it need apply to this organism.
Only part of this genome's gene assignments is listed here.

Reaction sequence 1 (genes listed for only part of it):
Step 1: 3-Phospho-D-glycerate => 3-Phosphonooxypyruvate. Reaction R01513.
Step 2: 3-Phosphonooxypyruvate => O-Phospho-L-serine. O-Phospho-L-serine + 2-Oxoglutarate <=> 3-Phosphonooxypyruvate + L-Glutamate (R04173, EC 2.6.1.52). Catalysed by phosphoserine aminotransferase: HUT16_20580.
Step 3: O-Phospho-L-serine => L-Serine. O-Phospho-L-serine + H2O <=> L-Serine + Orthophosphate (R00582, EC 3.1.3.3). Catalysed by phosphoserine phosphatase: serB (HUT16_26675).

Further reactions:
2-Phospho-D-glycerate <=> Phosphoenolpyruvate. 2-Phospho-D-glycerate <=> Phosphoenolpyruvate + H2O (R00658, EC 4.2.1.11). Catalysed by enolase 1/2/3: eno (HUT16_01045), eno (HUT16_21575).
Phosphoenolpyruvate => Oxaloacetate. Orthophosphate + Oxaloacetate <=> H2O + Phosphoenolpyruvate + CO2 (R00345, EC 4.1.1.31). Catalysed by phosphoenolpyruvate carboxylase: ppc (HUT16_21425).
Acetate <=> Acetyl phosphate. ATP + Acetate <=> ADP + Acetyl phosphate (R00315, EC 2.7.2.1). Catalysed by acetate kinase: HUT16_23330.
Acetyl phosphate <=> Acetyl-CoA. Acetyl-CoA + Orthophosphate <=> CoA + Acetyl phosphate (R00230, EC 2.3.1.8). Catalysed by phosphate acetyltransferase: pta (HUT16_23335).
5-Amino-6-(1-D-ribitylamino)uracil => 5-Amino-5-(4-hydroxybenzyl)-6-(D-ribitylimino)-5,6-dihydrouracil. 5-Amino-6-(1-D-ribitylamino)uracil + L-Tyrosine + S-Adenosyl-L-methionine <=> 5-Amino-5-(4-hydroxybenzyl)-6-(D-ribitylimino)-5,6-dihydrouracil + Iminoglycine + L-Methionine + 5'-Deoxyadenosine (R12161, EC 2.5.1.147). Catalysed by FO synthase: HUT16_20905.
5-Amino-5-(4-hydroxybenzyl)-6-(D-ribitylimino)-5,6-dihydrouracil => 7,8-Didemethyl-8-hydroxy-5-deazariboflavin. 5-Amino-5-(4-hydroxybenzyl)-6-(D-ribitylimino)-5,6-dihydrouracil + S-Adenosyl-L-methionine <=> 7,8-Didemethyl-8-hydroxy-5-deazariboflavin + Ammonia + L-Methionine + 5'-Deoxyadenosine (R12162, EC 4.3.1.32). Catalysed by FO synthase: HUT16_20905.
(2S)-Lactyl-2-diphospho-5'-guanosine + 7,8-Didemethyl-8-hydroxy-5-deazariboflavin => Coenzyme F420-0. 7,8-Didemethyl-8-hydroxy-5-deazariboflavin + (2S)-Lactyl-2-diphospho-5'-guanosine <=> Coenzyme F420-0 + GMP (R09398, EC 2.7.8.28). Catalysed by LPPG:FO 2-phospho-L-lactate transferase: HUT16_12690.
D-Fructose 1,6-bisphosphate => D-Fructose 6-phosphate. D-Fructose 1,6-bisphosphate + H2O <=> D-Fructose 6-phosphate + Orthophosphate (R00762, EC 3.1.3.11). Catalysed by fructose-1,6-bisphosphatase II: glpX (HUT16_21910).
D-Fructose 6-phosphate => D-Fructose 1,6-bisphosphate. ATP + D-Fructose 6-phosphate <=> ADP + D-Fructose 1,6-bisphosphate (R00756, EC 2.7.1.11). Catalysed by ATP-dependent phosphofructokinase / diphosphate-dependent phosphofructokinase: HUT16_03440.
Enolpyruvoyl-2-diphospho-5'-guanosine + 7,8-Didemethyl-8-hydroxy-5-deazariboflavin => Dehydro coenzyme F420-0. Enolpyruvoyl-2-diphospho-5'-guanosine + 7,8-Didemethyl-8-hydroxy-5-deazariboflavin <=> GMP + Dehydro coenzyme F420-0 (R12648, EC 2.7.8.28). Catalysed by LPPG:FO 2-phospho-L-lactate transferase: HUT16_12690.

The pathway described above: Methane metabolism - Kitasatospora sp. NA04385
KEGG pathway kis00680
Class: Metabolism > Energy metabolism
